A KEGG organism pathway
Organism: Helicobacter pylori 2017 (Prokaryotes > Bacteria > Campylobacterota > Helicobacter)
Genes are placed on KEGG's reference pathway by orthology. The organism may not use every step.
Only part of this genome's gene assignments is listed here. (part 1 of 4)

[Reaction sequence 1]
(1) Acetyl-[acyl-carrier protein] + Malonyl-[acyl-carrier protein] <=> Acetoacetyl-[acp]. Acetyl-[acyl-carrier protein] + Malonyl-[acyl-carrier protein] <=> Acetoacetyl-[acp] + CO2 + Acyl-carrier protein (R04355, EC 2.3.1.179). Catalysed by 3-oxoacyl-[acyl-carrier-protein] synthase II: fabF (hp2017_0542).
(2) Acetoacetyl-[acp] <=> (3R)-3-Hydroxybutanoyl-[acyl-carrier protein]. (3R)-3-Hydroxybutanoyl-[acyl-carrier protein] + NADP+ <=> Acetoacetyl-[acp] + NADPH + H+ (R04533, EC 1.1.1.100). Catalysed by 3-oxoacyl-[acyl-carrier protein] reductase: fabG (hp2017_0544).
(3) (3R)-3-Hydroxybutanoyl-[acyl-carrier protein] <=> But-2-enoyl-[acyl-carrier protein]. (3R)-3-Hydroxybutanoyl-[acyl-carrier protein] <=> But-2-enoyl-[acyl-carrier protein] + H2O (R04428, EC 4.2.1.59). Catalysed by 3-hydroxyacyl-[acyl-carrier-protein] dehydratase: hp2017_1335.
(4) But-2-enoyl-[acyl-carrier protein] <=> Butyryl-[acp]. Butyryl-[acp] + NAD+ <=> But-2-enoyl-[acyl-carrier protein] + NADH + H+ (R04429, EC 1.3.1.9). Catalysed by enoyl-[acyl-carrier protein] reductase I: fabI (hp2017_0199). Alternatively: Butyryl-[acp] + NADP+ <=> But-2-enoyl-[acyl-carrier protein] + NADPH + H+ (R04430, EC 1.3.1.10). Catalysed by enoyl-[acyl-carrier protein] reductase I: fabI.
(5) Butyryl-[acp] + Malonyl-[acyl-carrier protein] <=> 3-Oxohexanoyl-[acp]. Butyryl-[acp] + Malonyl-[acyl-carrier protein] <=> 3-Oxohexanoyl-[acp] + CO2 + Acyl-carrier protein (R04952, EC 2.3.1.179). Catalysed by 3-oxoacyl-[acyl-carrier-protein] synthase II: fabF.
(6) 3-Oxohexanoyl-[acp] <=> (3R)-3-Hydroxyhexanoyl-[acyl-carrier protein]. (3R)-3-Hydroxyhexanoyl-[acyl-carrier protein] + NADP+ <=> 3-Oxohexanoyl-[acp] + NADPH + H+ (R04953, EC 1.1.1.100). Catalysed by 3-oxoacyl-[acyl-carrier protein] reductase: fabG.
(7) (3R)-3-Hydroxyhexanoyl-[acyl-carrier protein] <=> trans-Hex-2-enoyl-[acp]. (3R)-3-Hydroxyhexanoyl-[acyl-carrier protein] <=> trans-Hex-2-enoyl-[acp] + H2O (R04954, EC 4.2.1.59). Catalysed by 3-hydroxyacyl-[acyl-carrier-protein] dehydratase: hp2017_1335.
(8) trans-Hex-2-enoyl-[acp] <=> Hexanoyl-[acp]. Hexanoyl-[acp] + NAD+ <=> trans-Hex-2-enoyl-[acp] + NADH + H+ (R04955, EC 1.3.1.9). Catalysed by enoyl-[acyl-carrier protein] reductase I: fabI. Alternatively: Hexanoyl-[acp] + NADP+ <=> trans-Hex-2-enoyl-[acp] + NADPH + H+ (R04956, EC 1.3.1.10). Catalysed by enoyl-[acyl-carrier protein] reductase I: fabI.
(9) Hexanoyl-[acp] + Malonyl-[acyl-carrier protein] <=> 3-Oxooctanoyl-[acp]. Hexanoyl-[acp] + Malonyl-[acyl-carrier protein] <=> 3-Oxooctanoyl-[acp] + CO2 + Acyl-carrier protein (R04957, EC 2.3.1.179). Catalysed by 3-oxoacyl-[acyl-carrier-protein] synthase II: fabF.
(10) 3-Oxooctanoyl-[acp] <=> (3R)-3-Hydroxyoctanoyl-[acyl-carrier protein]. (3R)-3-Hydroxyoctanoyl-[acyl-carrier protein] + NADP+ <=> 3-Oxooctanoyl-[acp] + NADPH + H+ (R04536, EC 1.1.1.100). Catalysed by 3-oxoacyl-[acyl-carrier protein] reductase: fabG.
(11) (3R)-3-Hydroxyoctanoyl-[acyl-carrier protein] <=> trans-Oct-2-enoyl-[acp]. (3R)-3-Hydroxyoctanoyl-[acyl-carrier protein] <=> trans-Oct-2-enoyl-[acp] + H2O (R04537, EC 4.2.1.59). Catalysed by 3-hydroxyacyl-[acyl-carrier-protein] dehydratase: hp2017_1335.
(12) trans-Oct-2-enoyl-[acp] <=> Octanoyl-[acp]. Octanoyl-[acp] + NAD+ <=> trans-Oct-2-enoyl-[acp] + NADH + H+ (R04958, EC 1.3.1.9). Catalysed by enoyl-[acyl-carrier protein] reductase I: fabI. Alternatively: Octanoyl-[acp] + NADP+ <=> trans-Oct-2-enoyl-[acp] + NADPH + H+ (R04959, EC 1.3.1.10). Catalysed by enoyl-[acyl-carrier protein] reductase I: fabI.
(13) Octanoyl-[acp] + Malonyl-[acyl-carrier protein] <=> 3-Oxodecanoyl-[acp]. Octanoyl-[acp] + Malonyl-[acyl-carrier protein] <=> 3-Oxodecanoyl-[acp] + CO2 + Acyl-carrier protein (R04960, EC 2.3.1.179). Catalysed by 3-oxoacyl-[acyl-carrier-protein] synthase II: fabF.
(14) 3-Oxodecanoyl-[acp] <=> (3R)-3-Hydroxydecanoyl-[acyl-carrier protein]. (3R)-3-Hydroxydecanoyl-[acyl-carrier protein] + NADP+ <=> 3-Oxodecanoyl-[acp] + NADPH (R04534, EC 1.1.1.100). Catalysed by 3-oxoacyl-[acyl-carrier protein] reductase: fabG.
(15) (3R)-3-Hydroxydecanoyl-[acyl-carrier protein] <=> trans-Dec-2-enoyl-[acp]. (3R)-3-Hydroxydecanoyl-[acyl-carrier protein] <=> trans-Dec-2-enoyl-[acp] + H2O (R04535, EC 4.2.1.59). Catalysed by 3-hydroxyacyl-[acyl-carrier-protein] dehydratase: hp2017_1335.
(16) trans-Dec-2-enoyl-[acp] <=> Decanoyl-[acp]. Decanoyl-[acp] + NAD+ <=> trans-Dec-2-enoyl-[acp] + NADH + H+ (R04961, EC 1.3.1.9). Catalysed by enoyl-[acyl-carrier protein] reductase I: fabI. Alternatively: Decanoyl-[acp] + NADP+ <=> trans-Dec-2-enoyl-[acp] + NADPH + H+ (R04962, EC 1.3.1.10). Catalysed by enoyl-[acyl-carrier protein] reductase I: fabI.
(17) Decanoyl-[acp] + Malonyl-[acyl-carrier protein] <=> 3-Oxododecanoyl-[acp]. Decanoyl-[acp] + Malonyl-[acyl-carrier protein] <=> 3-Oxododecanoyl-[acp] + CO2 + Acyl-carrier protein (R04963, EC 2.3.1.179). Catalysed by 3-oxoacyl-[acyl-carrier-protein] synthase II: fabF.
(18) 3-Oxododecanoyl-[acp] <=> (3R)-3-Hydroxydodecanoyl-[acyl-carrier protein]. (3R)-3-Hydroxydodecanoyl-[acyl-carrier protein] + NADP+ <=> 3-Oxododecanoyl-[acp] + NADPH + H+ (R04964, EC 1.1.1.100). Catalysed by 3-oxoacyl-[acyl-carrier protein] reductase: fabG.
(19) (3R)-3-Hydroxydodecanoyl-[acyl-carrier protein] <=> trans-Dodec-2-enoyl-[acp]. (3R)-3-Hydroxydodecanoyl-[acyl-carrier protein] <=> trans-Dodec-2-enoyl-[acp] + H2O (R04965, EC 4.2.1.59). Catalysed by 3-hydroxyacyl-[acyl-carrier-protein] dehydratase: hp2017_1335.
(20) trans-Dodec-2-enoyl-[acp] <=> Dodecanoyl-[acyl-carrier protein]. Dodecanoyl-[acyl-carrier protein] + NAD+ <=> trans-Dodec-2-enoyl-[acp] + NADH + H+ (R04724, EC 1.3.1.9). Catalysed by enoyl-[acyl-carrier protein] reductase I: fabI. Alternatively: Dodecanoyl-[acyl-carrier protein] + NADP+ <=> trans-Dodec-2-enoyl-[acp] + NADPH + H+ (R04725, EC 1.3.1.10). Catalysed by enoyl-[acyl-carrier protein] reductase I: fabI.
(21) Dodecanoyl-[acyl-carrier protein] + Malonyl-[acyl-carrier protein] <=> 3-Oxotetradecanoyl-[acp]. Dodecanoyl-[acyl-carrier protein] + Malonyl-[acyl-carrier protein] <=> 3-Oxotetradecanoyl-[acp] + CO2 + Acyl-carrier protein (R04726, EC 2.3.1.179). Catalysed by 3-oxoacyl-[acyl-carrier-protein] synthase II: fabF.
(22) 3-Oxotetradecanoyl-[acp] <=> (3R)-3-Hydroxytetradecanoyl-[acyl-carrier protein]. (3R)-3-Hydroxytetradecanoyl-[acyl-carrier protein] + NADP+ <=> 3-Oxotetradecanoyl-[acp] + NADPH + H+ (R04566, EC 1.1.1.100). Catalysed by 3-oxoacyl-[acyl-carrier protein] reductase: fabG.
(23) (3R)-3-Hydroxytetradecanoyl-[acyl-carrier protein] <=> trans-Tetradec-2-enoyl-[acp]. (3R)-3-Hydroxytetradecanoyl-[acyl-carrier protein] <=> trans-Tetradec-2-enoyl-[acp] + H2O (R04568, EC 4.2.1.59). Catalysed by 3-hydroxyacyl-[acyl-carrier-protein] dehydratase: hp2017_1335.
(24) trans-Tetradec-2-enoyl-[acp] <=> Tetradecanoyl-[acp]. Tetradecanoyl-[acp] + NAD+ <=> trans-Tetradec-2-enoyl-[acp] + NADH + H+ (R04966, EC 1.3.1.9). Catalysed by enoyl-[acyl-carrier protein] reductase I: fabI. Alternatively: Tetradecanoyl-[acp] + NADP+ <=> trans-Tetradec-2-enoyl-[acp] + NADPH + H+ (R04967, EC 1.3.1.10). Catalysed by enoyl-[acyl-carrier protein] reductase I: fabI.
(25) Tetradecanoyl-[acp] + Malonyl-[acyl-carrier protein] <=> 3-Oxohexadecanoyl-[acp]. Tetradecanoyl-[acp] + Malonyl-[acyl-carrier protein] <=> 3-Oxohexadecanoyl-[acp] + CO2 + Acyl-carrier protein (R04968, EC 2.3.1.179). Catalysed by 3-oxoacyl-[acyl-carrier-protein] synthase II: fabF.
(26) 3-Oxohexadecanoyl-[acp] <=> (3R)-3-Hydroxypalmitoyl-[acyl-carrier protein]. (3R)-3-Hydroxypalmitoyl-[acyl-carrier protein] + NADP+ <=> 3-Oxohexadecanoyl-[acp] + NADPH + H+ (R04543, EC 1.1.1.100). Catalysed by 3-oxoacyl-[acyl-carrier protein] reductase: fabG.
(27) (3R)-3-Hydroxypalmitoyl-[acyl-carrier protein] <=> trans-Hexadec-2-enoyl-[acp]. (3R)-3-Hydroxypalmitoyl-[acyl-carrier protein] <=> trans-Hexadec-2-enoyl-[acp] + H2O (R04544, EC 4.2.1.59). Catalysed by 3-hydroxyacyl-[acyl-carrier-protein] dehydratase: hp2017_1335.
(28) trans-Hexadec-2-enoyl-[acp] <=> Hexadecanoyl-[acp]. Hexadecanoyl-[acp] + NAD+ <=> trans-Hexadec-2-enoyl-[acp] + NADH + H+ (R04969, EC 1.3.1.9). Catalysed by enoyl-[acyl-carrier protein] reductase I: fabI. Alternatively: Hexadecanoyl-[acp] + NADP+ <=> trans-Hexadec-2-enoyl-[acp] + NADPH + H+ (R04970, EC 1.3.1.10). Catalysed by enoyl-[acyl-carrier protein] reductase I: fabI.

[Reaction sequence 2 (genes listed for only part of it)]
(1) L-Glutamate <=> L-Glutamyl-tRNA(Glu). tRNA(Glu) + L-Glutamate + ATP <=> L-Glutamyl-tRNA(Glu) + Diphosphate + AMP (R05578, EC 6.1.1.17, 6.1.1.24). Catalysed by glutamyl-tRNA synthetase: gltX (hp2017_0458); nondiscriminating glutamyl-tRNA synthetase: hp2017_0633.
(2) L-Glutamyl-tRNA(Glu) <=> (S)-4-Amino-5-oxopentanoate. L-Glutamyl-tRNA(Glu) + NADPH + H+ <=> (S)-4-Amino-5-oxopentanoate + tRNA(Glu) + NADP+ (R04109, EC 1.2.1.70). Catalysed by glutamyl-tRNA reductase: hemA (hp2017_0246).
(3) (S)-4-Amino-5-oxopentanoate <=> 5-Aminolevulinate. 5-Aminolevulinate <=> (S)-4-Amino-5-oxopentanoate (R02272, EC 5.4.3.8). Catalysed by glutamate-1-semialdehyde 2,1-aminomutase: hemL (hp2017_0314).
(4) 5-Aminolevulinate <=> Porphobilinogen. 2 5-Aminolevulinate <=> Porphobilinogen + 2 H2O (R00036, EC 4.2.1.24). Catalysed by porphobilinogen synthase: hemB (hp2017_0168).
(5) Porphobilinogen <=> Hydroxymethylbilane. 4 Porphobilinogen + H2O <=> Hydroxymethylbilane + 4 Ammonia (R00084, EC 2.5.1.61). Catalysed by hydroxymethylbilane synthase: hemC (hp2017_0244).
(6) Hydroxymethylbilane <=> Uroporphyrinogen III. Hydroxymethylbilane <=> Uroporphyrinogen III + H2O (R03165, EC 4.2.1.75). Catalysed by uroporphyrinogen-III synthase: hemD (hp2017_1178).
(7) Uroporphyrinogen III <=> Coproporphyrinogen III. Uroporphyrinogen III <=> Coproporphyrinogen III + 4 CO2 (R03197, EC 4.1.1.37). Catalysed by uroporphyrinogen decarboxylase: hemE (hp2017_0592).
(8) Coproporphyrinogen III <=> Protoporphyrinogen IX. Coproporphyrinogen III + 2 S-Adenosyl-L-methionine <=> Protoporphyrinogen IX + 2 CO2 + 2 L-Methionine + 2 5'-Deoxyadenosine (R06895, EC 1.3.98.3). Catalysed by oxygen-independent coproporphyrinogen III oxidase: hemN1 (hp2017_0655).
(9) Protoporphyrinogen IX <=> Protoporphyrin. Reaction R03222 or R09489 or R12605.
(10) Protoporphyrin <=> Heme. Protoporphyrin + Fe2+ <=> Heme + 2 H+ (R00310, EC 4.98.1.1). Catalysed by protoporphyrin/coproporphyrin ferrochelatase: hemH (hp2017_1031).

[Reaction sequence 3]
(1) ADP <=> dADP. dADP + Thioredoxin disulfide + H2O <=> Thioredoxin + ADP (R02017, EC 1.17.4.1). Catalysed by ribonucleoside-diphosphate reductase alpha chain: nrdA1 (hp2017_0666); ribonucleoside-diphosphate reductase beta chain: nrdA2 (hp2017_1042).
(2) dADP <=> dATP. ATP + dADP <=> ADP + dATP (R01137, EC 2.7.4.6). Catalysed by nucleoside-diphosphate kinase: ndk (hp2017_0202).
(3) New starting compound: GDP <=> dGDP. dGDP + Thioredoxin disulfide + H2O <=> GDP + Thioredoxin (R02019, EC 1.17.4.1). Catalysed by ribonucleoside-diphosphate reductase alpha chain: nrdA1; ribonucleoside-diphosphate reductase beta chain: nrdA2.
(4) dGDP <=> dGTP. ATP + dGDP <=> ADP + dGTP (R01857, EC 2.7.4.6). Catalysed by nucleoside-diphosphate kinase: ndk.
(5) New starting compound: CDP <=> dCDP. dCDP + Thioredoxin disulfide + H2O <=> Thioredoxin + CDP (R02024, EC 1.17.4.1). Catalysed by ribonucleoside-diphosphate reductase alpha chain: nrdA1; ribonucleoside-diphosphate reductase beta chain: nrdA2.
(6) dCDP <=> dCTP. ATP + dCDP <=> ADP + dCTP (R02326, EC 2.7.4.6). Catalysed by nucleoside-diphosphate kinase: ndk.
(7) New starting compound: UDP <=> dUDP. dUDP + Thioredoxin disulfide + H2O <=> Thioredoxin + UDP (R02018, EC 1.17.4.1). Catalysed by ribonucleoside-diphosphate reductase alpha chain: nrdA1; ribonucleoside-diphosphate reductase beta chain: nrdA2.
(8) dUDP <=> dUTP. ATP + dUDP <=> ADP + dUTP (R02331, EC 2.7.4.6). Catalysed by nucleoside-diphosphate kinase: ndk.

[Reaction sequence 4]
(1) GTP <=> Formamidopyrimidine nucleoside triphosphate. GTP + H2O <=> Formamidopyrimidine nucleoside triphosphate (R00428, EC 3.5.4.16). Catalysed by GTP cyclohydrolase IA: folE (hp2017_0911); GTP cyclohydrolase I: hp2017_0943.
(2) Formamidopyrimidine nucleoside triphosphate <=> 2,5-Diaminopyrimidine nucleoside triphosphate. Formamidopyrimidine nucleoside triphosphate + H2O <=> 2,5-Diaminopyrimidine nucleoside triphosphate + Formate (R05046, EC 3.5.4.16). Catalysed by GTP cyclohydrolase IA: folE; GTP cyclohydrolase I: hp2017_0943.
(3) 2,5-Diaminopyrimidine nucleoside triphosphate <=> 2,5-Diamino-6-(5'-triphosphoryl-3',4'-trihydroxy-2'-oxopentyl)-amino-4-oxopyrimidine (R05048, EC 3.5.4.16). Catalysed by GTP cyclohydrolase IA: folE; GTP cyclohydrolase I: hp2017_0943.
(4) 2,5-Diamino-6-(5'-triphosphoryl-3',4'-trihydroxy-2'-oxopentyl)-amino-4-oxopyrimidine <=> 7,8-Dihydroneopterin 3'-triphosphate. 7,8-Dihydroneopterin 3'-triphosphate + H2O <=> 2,5-Diamino-6-(5'-triphosphoryl-3',4'-trihydroxy-2'-oxopentyl)-amino-4-oxopyrimidine (R04639, EC 3.5.4.16). Catalysed by GTP cyclohydrolase IA: folE; GTP cyclohydrolase I: hp2017_0943.
(5) 7,8-Dihydroneopterin 3'-triphosphate <=> 6-Carboxy-5,6,7,8-tetrahydropterin. 7,8-Dihydroneopterin 3'-triphosphate + H2O <=> 6-Carboxy-5,6,7,8-tetrahydropterin + Acetaldehyde + Triphosphate (R09959, EC 4.1.2.50). Catalysed by 6-pyruvoyltetrahydropterin/6-carboxytetrahydropterin synthase: queD (hp2017_0915).
(6) 6-Carboxy-5,6,7,8-tetrahydropterin <=> 7-Carboxy-7-carbaguanine. 6-Carboxy-5,6,7,8-tetrahydropterin <=> 7-Carboxy-7-carbaguanine + Ammonia (R10002, EC 4.3.99.3). Catalysed by 7-carboxy-7-deazaguanine synthase: queE (hp2017_0916).
(7) 7-Carboxy-7-carbaguanine <=> 7-Cyano-7-carbaguanine. 2 ATP + Ammonia + 7-Carboxy-7-carbaguanine <=> 2 AMP + 2 Diphosphate + 7-Cyano-7-carbaguanine (R09978, EC 6.3.4.20). Catalysed by 7-cyano-7-deazaguanine synthase: queC (hp2017_0627).
(8) 7-Cyano-7-carbaguanine <=> 7-Aminomethyl-7-carbaguanine. 7-Aminomethyl-7-carbaguanine + 2 NADP+ <=> 7-Cyano-7-carbaguanine + 2 NADPH + 2 H+ (R07605, EC 1.7.1.13). Catalysed by 7-cyano-7-deazaguanine reductase: queF (hp2017_1350).

[Reaction sequence 5]
(1) Phosphoenolpyruvate + D-Erythrose 4-phosphate <=> 2-Dehydro-3-deoxy-D-arabino-heptonate 7-phosphate. Phosphoenolpyruvate + D-Erythrose 4-phosphate + H2O <=> 2-Dehydro-3-deoxy-D-arabino-heptonate 7-phosphate + Orthophosphate (R01826, EC 2.5.1.54). Catalysed by 3-deoxy-7-phosphoheptulonate synthase: aroF (hp2017_0139).
(2) 2-Dehydro-3-deoxy-D-arabino-heptonate 7-phosphate <=> 3-Dehydroquinate. 2-Dehydro-3-deoxy-D-arabino-heptonate 7-phosphate <=> 3-Dehydroquinate + Orthophosphate (R03083, EC 4.2.3.4). Catalysed by 3-dehydroquinate synthase: aroB (hp2017_0290).
(3) 3-Dehydroquinate <=> 3-Dehydroshikimate. 3-Dehydroquinate <=> 3-Dehydroshikimate + H2O (R03084, EC 4.2.1.10). Catalysed by 3-dehydroquinate dehydratase II: aroD (hp2017_0414).
(4) 3-Dehydroshikimate <=> Shikimate. Shikimate + NADP+ <=> 3-Dehydroshikimate + NADPH + H+ (R02413, EC 1.1.1.25). Catalysed by shikimate dehydrogenase: aroE (hp2017_1207).
(5) Shikimate <=> Shikimate 3-phosphate. ATP + Shikimate <=> ADP + Shikimate 3-phosphate (R02412, EC 2.7.1.71). Catalysed by shikimate kinase: aroK (hp2017_0162).
(6) Shikimate 3-phosphate <=> 5-O-(1-Carboxyvinyl)-3-phosphoshikimate. Phosphoenolpyruvate + Shikimate 3-phosphate <=> Orthophosphate + 5-O-(1-Carboxyvinyl)-3-phosphoshikimate (R03460, EC 2.5.1.19). Catalysed by 3-phosphoshikimate 1-carboxyvinyltransferase: aroA (hp2017_1005).
(7) 5-O-(1-Carboxyvinyl)-3-phosphoshikimate <=> Chorismate. 5-O-(1-Carboxyvinyl)-3-phosphoshikimate <=> Chorismate + Orthophosphate (R01714, EC 4.2.3.5). Catalysed by chorismate synthase: aroC (hp2017_0653).

[Reaction sequence 6]
(1) Oxaloacetate + Acetyl-CoA <=> Citrate. Citrate + CoA <=> Acetyl-CoA + H2O + Oxaloacetate (R00351, EC 2.3.3.1). Catalysed by citrate synthase: hp2017_0027.
(2) Citrate <=> Isocitrate. Citrate <=> cis-Aconitate + H2O (R01325, EC 4.2.1.3). Catalysed by aconitate hydratase 2 / 2-methylisocitrate dehydratase: acnB (hp2017_0762). Then: Isocitrate <=> cis-Aconitate + H2O (R01900, EC 4.2.1.3). Catalysed by aconitate hydratase 2 / 2-methylisocitrate dehydratase: acnB. Alternatively: Citrate <=> Isocitrate (R01324, EC 4.2.1.3). Catalysed by aconitate hydratase 2 / 2-methylisocitrate dehydratase: acnB.
(3) Isocitrate <=> 2-Oxoglutarate. Isocitrate + NADP+ <=> Oxalosuccinate + NADPH + H+ (R01899, EC 1.1.1.42). Catalysed by isocitrate dehydrogenase: icd (hp2017_0028). Then: Oxalosuccinate <=> 2-Oxoglutarate + CO2 (R00268, EC 1.1.1.42). Catalysed by isocitrate dehydrogenase: icd. Alternatively: Isocitrate + NADP+ <=> 2-Oxoglutarate + CO2 + NADPH + H+ (R00267, EC 1.1.1.42). Catalysed by isocitrate dehydrogenase: icd.

[Reaction sequence 7]
(1) D-Fructose 6-phosphate <=> D-Glucosamine 6-phosphate. L-Glutamine + D-Fructose 6-phosphate <=> L-Glutamate + D-Glucosamine 6-phosphate (R00768, EC 2.6.1.16). Catalysed by glutamine---fructose-6-phosphate transaminase (isomerizing): glmS (hp2017_1461).
(2) D-Glucosamine 6-phosphate <=> alpha-D-Glucosamine 1-phosphate. alpha-D-Glucosamine 1-phosphate <=> D-Glucosamine 6-phosphate (R02060, EC 5.4.2.10). Catalysed by phosphoglucosamine mutase: glmM (hp2017_0078).
(3) alpha-D-Glucosamine 1-phosphate <=> N-Acetyl-alpha-D-glucosamine 1-phosphate. Acetyl-CoA + alpha-D-Glucosamine 1-phosphate <=> CoA + N-Acetyl-alpha-D-glucosamine 1-phosphate (R05332, EC 2.3.1.157). Catalysed by bifunctional UDP-N-acetylglucosamine pyrophosphorylase / glucosamine-1-phosphate N-acetyltransferase: glmU (hp2017_0669).
(4) N-Acetyl-alpha-D-glucosamine 1-phosphate <=> UDP-N-acetyl-alpha-D-glucosamine. UTP + N-Acetyl-alpha-D-glucosamine 1-phosphate <=> Diphosphate + UDP-N-acetyl-alpha-D-glucosamine (R00416, EC 2.7.7.23). Catalysed by bifunctional UDP-N-acetylglucosamine pyrophosphorylase / glucosamine-1-phosphate N-acetyltransferase: glmU.
(5) UDP-N-acetyl-alpha-D-glucosamine <=> UDP-N-acetyl-3-(1-carboxyvinyl)-D-glucosamine. Phosphoenolpyruvate + UDP-N-acetyl-alpha-D-glucosamine <=> UDP-N-acetyl-3-(1-carboxyvinyl)-D-glucosamine + Orthophosphate (R00660, EC 2.5.1.7). Catalysed by UDP-N-acetylglucosamine 1-carboxyvinyltransferase: murA (hp2017_0638).
(6) UDP-N-acetyl-3-(1-carboxyvinyl)-D-glucosamine <=> UDP-N-acetylmuramate. UDP-N-acetylmuramate + NAD+ <=> UDP-N-acetyl-3-(1-carboxyvinyl)-D-glucosamine + NADH + H+ (R03191, EC 1.3.1.98). Catalysed by UDP-N-acetylmuramate dehydrogenase: murB (hp2017_1356). Alternatively: UDP-N-acetylmuramate + NADP+ <=> UDP-N-acetyl-3-(1-carboxyvinyl)-D-glucosamine + NADPH + H+ (R03192, EC 1.3.1.98). Catalysed by UDP-N-acetylmuramate dehydrogenase: murB.

[Reaction sequence 8]
(1) Chorismate <=> Anthranilate. Chorismate + Ammonia <=> Anthranilate + Pyruvate + H2O (R00985, EC 4.1.3.27). Catalysed by anthranilate synthase component I: trpE (hp2017_1241); anthranilate synthase component II: trpG (hp2017_1240). Alternatively: Chorismate + L-Glutamine <=> Anthranilate + Pyruvate + L-Glutamate (R00986, EC 4.1.3.27). Catalysed by anthranilate synthase component I: trpE; anthranilate synthase component II: trpG.
(2) Anthranilate <=> N-(5-Phospho-D-ribosyl)anthranilate. N-(5-Phospho-D-ribosyl)anthranilate + Diphosphate <=> Anthranilate + 5-Phospho-alpha-D-ribose 1-diphosphate (R01073, EC 2.4.2.18). Catalysed by anthranilate phosphoribosyltransferase: trpD (hp2017_1239).
(3) N-(5-Phospho-D-ribosyl)anthranilate <=> 1-(2-Carboxyphenylamino)-1-deoxy-D-ribulose 5-phosphate (R03509, EC 5.3.1.24). Catalysed by indole-3-glycerol phosphate synthase / phosphoribosylanthranilate isomerase: trpC (hp2017_1238).
(4) 1-(2-Carboxyphenylamino)-1-deoxy-D-ribulose 5-phosphate <=> Indoleglycerol phosphate. 1-(2-Carboxyphenylamino)-1-deoxy-D-ribulose 5-phosphate <=> Indoleglycerol phosphate + CO2 + H2O (R03508, EC 4.1.1.48). Catalysed by indole-3-glycerol phosphate synthase: hp2017_0283; indole-3-glycerol phosphate synthase / phosphoribosylanthranilate isomerase: trpC.
(5) Indoleglycerol phosphate <=> L-Tryptophan. L-Serine + Indoleglycerol phosphate <=> L-Tryptophan + D-Glyceraldehyde 3-phosphate + H2O (R02722, EC 4.2.1.20). Catalysed by tryptophan synthase alpha chain: trpA (hp2017_1236); tryptophan synthase beta chain: trpB (hp2017_1237).

[Reaction sequence 9]
(1) L-Aspartate <=> 4-Phospho-L-aspartate. ATP + L-Aspartate <=> ADP + 4-Phospho-L-aspartate (R00480, EC 2.7.2.4). Catalysed by aspartate kinase: lysC (hp2017_1183).
(2) 4-Phospho-L-aspartate <=> L-Aspartate 4-semialdehyde. L-Aspartate 4-semialdehyde + Orthophosphate + NADP+ <=> 4-Phospho-L-aspartate + NADPH + H+ (R02291, EC 1.2.1.11). Catalysed by aspartate-semialdehyde dehydrogenase: hp2017_1147.
(3) L-Aspartate 4-semialdehyde <=> L-Homoserine. L-Homoserine + NAD+ <=> L-Aspartate 4-semialdehyde + NADH + H+ (R01773, EC 1.1.1.3). Catalysed by homoserine dehydrogenase: metL (hp2017_0805). Alternatively: L-Homoserine + NADP+ <=> L-Aspartate 4-semialdehyde + NADPH + H+ (R01775, EC 1.1.1.3). Catalysed by homoserine dehydrogenase: metL.
(4) L-Homoserine <=> O-Phospho-L-homoserine. ATP + L-Homoserine <=> ADP + O-Phospho-L-homoserine (R01771, EC 2.7.1.39). Catalysed by homoserine kinase: thrB (hp2017_0402).
(5) O-Phospho-L-homoserine <=> L-Threonine. O-Phospho-L-homoserine + H2O <=> L-Threonine + Orthophosphate (R01466, EC 4.2.3.1). Catalysed by threonine synthase: thrC2a (hp2017_01031).

[Reaction sequence 10]
(1) UDP <=> dUDP. Reaction R02018 (nrdA1, nrdA2), as in step 7 of reaction sequence 3.
(2) dUDP <=> dUTP. Reaction R02331 (ndk), as in step 8 of reaction sequence 3.
(3) dUTP <=> dUMP. dUTP + H2O <=> dUMP + Diphosphate (R02100, EC 3.6.1.23). Catalysed by dUTP diphosphatase: hp2017_0844.
(4) dUMP <=> dTMP. 5,10-Methylenetetrahydrofolate + dUMP + NADPH + H+ <=> Tetrahydrofolate + dTMP + NADP+ (R06613, EC 2.1.1.148). Catalysed by thymidylate synthase (FAD): thyX (hp2017_1462).
(5) dTMP <=> dTDP. ATP + dTMP <=> ADP + dTDP (R02094, EC 2.7.4.9). Catalysed by dTMP kinase: kthY (hp2017_1408).
(6) dTDP <=> dTTP. ATP + dTDP <=> ADP + dTTP (R02093, EC 2.7.4.6). Catalysed by nucleoside-diphosphate kinase: ndk.

[Reaction sequence 11]
(1) UDP-N-acetyl-alpha-D-glucosamine <=> UDP-2-acetamido-2,6-dideoxy-beta-L-arabino-hexos-4-ulose. UDP-N-acetyl-alpha-D-glucosamine <=> UDP-2-acetamido-2,6-dideoxy-beta-L-arabino-hexos-4-ulose + H2O (R09697, EC 4.2.1.115). Catalysed by UDP-N-acetylglucosamine 4,6-dehydratase: hp2017_0822.
(2) UDP-2-acetamido-2,6-dideoxy-beta-L-arabino-hexos-4-ulose <=> UDP-4-amino-4,6-dideoxy-N-acetyl-beta-L-altrosamine. UDP-4-amino-4,6-dideoxy-N-acetyl-beta-L-altrosamine + 2-Oxoglutarate <=> UDP-2-acetamido-2,6-dideoxy-beta-L-arabino-hexos-4-ulose + L-Glutamate (R09825, EC 2.6.1.92). Catalysed by UDP-4-amino-4,6-dideoxy-L-N-acetyl-beta-L-altrosamine transaminase: pseC (hp2017_1041).
(3) UDP-4-amino-4,6-dideoxy-N-acetyl-beta-L-altrosamine <=> UDP-2,4-bis(acetamido)-2,4,6-trideoxy-beta-L-altropyranose. UDP-4-amino-4,6-dideoxy-N-acetyl-beta-L-altrosamine + Acetyl-CoA <=> UDP-2,4-bis(acetamido)-2,4,6-trideoxy-beta-L-altropyranose + CoA (R09842, EC 2.3.1.202). Catalysed by UDP-4-amino-4,6-dideoxy-N-acetyl-beta-L-altrosamine N-acetyltransferase: flaG (hp2017_0335).
(4) UDP-2,4-bis(acetamido)-2,4,6-trideoxy-beta-L-altropyranose <=> 2,4-Bis(acetamido)-2,4,6-trideoxy-beta-L-altropyranose. UDP-2,4-bis(acetamido)-2,4,6-trideoxy-beta-L-altropyranose + H2O <=> 2,4-Bis(acetamido)-2,4,6-trideoxy-beta-L-altropyranose + UDP (R09834, EC 3.6.1.57). Catalysed by UDP-2,4-diacetamido-2,4,6-trideoxy-beta-L-altropyranose hydrolase: neuA2 (hp2017_03342).
(5) 2,4-Bis(acetamido)-2,4,6-trideoxy-beta-L-altropyranose <=> Pseudaminic acid. 2,4-Bis(acetamido)-2,4,6-trideoxy-beta-L-altropyranose + Phosphoenolpyruvate + H2O <=> Pseudaminic acid + Orthophosphate (R09841, EC 2.5.1.97). Catalysed by pseudaminic acid synthase: neuB (hp2017_0183).
(6) Pseudaminic acid <=> CMP-pseudaminic acid. Pseudaminic acid + CTP <=> CMP-pseudaminic acid + Diphosphate (R09843, EC 2.7.7.81). Catalysed by pseudaminic acid cytidylyltransferase: neuA1 (hp2017_03341).

[Reaction sequence 12]
(1) IMP <=> Xanthosine 5'-phosphate. IMP + NAD+ + H2O <=> Xanthosine 5'-phosphate + NADH + H+ (R01130, EC 1.1.1.205). Catalysed by IMP dehydrogenase: guaB (hp2017_0812).
(2) Xanthosine 5'-phosphate <=> GMP. ATP + Xanthosine 5'-phosphate + Ammonia <=> AMP + Diphosphate + GMP (R01230, EC 6.3.5.2). Catalysed by GMP synthase (glutamine-hydrolysing): guaA (hp2017_0996). Alternatively: ATP + Xanthosine 5'-phosphate + L-Glutamine + H2O <=> AMP + Diphosphate + GMP + L-Glutamate (R01231, EC 6.3.5.2). Catalysed by GMP synthase (glutamine-hydrolysing): guaA.
(3) GMP <=> GDP. ATP + GMP <=> ADP + GDP (R00332, EC 2.7.4.8). Catalysed by guanylate kinase: gmk (hp2017_0329).
(4) GDP <=> GTP. ATP + GDP <=> ADP + GTP (R00330, EC 2.7.4.6). Catalysed by nucleoside-diphosphate kinase: ndk.

[Reaction sequence 13]
(1) UMP <=> UDP. ATP + UMP <=> ADP + UDP (R00158, EC 2.7.4.22). Catalysed by uridylate kinase: pyrH (hp2017_0760).
(2) UDP <=> UTP. ATP + UDP <=> ADP + UTP (R00156, EC 2.7.4.6). Catalysed by nucleoside-diphosphate kinase: ndk.
(3) UTP <=> CTP. ATP + UTP + Ammonia <=> ADP + Orthophosphate + CTP (R00571, EC 6.3.4.2). Catalysed by CTP synthase: pyrG (hp2017_0348). Alternatively: ATP + UTP + L-Glutamine + H2O <=> ADP + Orthophosphate + CTP + L-Glutamate (R00573, EC 6.3.4.2). Catalysed by CTP synthase: pyrG.
(4) CTP <=> CDP. ATP + CDP <=> ADP + CTP (R00570, EC 2.7.4.6). Catalysed by nucleoside-diphosphate kinase: ndk.

[Reaction sequence 14]
(1) Sedoheptulose 7-phosphate <=> D-glycero-beta-D-manno-Heptose 7-phosphate (R05645, EC 5.3.1.28). Catalysed by D-sedoheptulose 7-phosphate isomerase: hp2017_0836.
(2) D-glycero-beta-D-manno-Heptose 7-phosphate <=> D-glycero-beta-D-manno-Heptose 1,7-bisphosphate. ATP + D-glycero-beta-D-manno-Heptose 7-phosphate <=> ADP + D-glycero-beta-D-manno-Heptose 1,7-bisphosphate (R05646, EC 2.7.1.167). Catalysed by D-beta-D-heptose 7-phosphate kinase / D-beta-D-heptose 1-phosphate adenosyltransferase: hp2017_0837.
(3) D-glycero-beta-D-manno-Heptose 1,7-bisphosphate <=> D-glycero-beta-D-manno-Heptose 1-phosphate. D-glycero-beta-D-manno-Heptose 1,7-bisphosphate + H2O <=> D-glycero-beta-D-manno-Heptose 1-phosphate + Orthophosphate (R05647, EC 3.1.3.82). Catalysed by D-glycero-D-manno-heptose 1,7-bisphosphate phosphatase: hp2017_0839.
(4) D-glycero-beta-D-manno-Heptose 1-phosphate <=> ADP-D-glycero-beta-D-manno-heptose. ATP + D-glycero-beta-D-manno-Heptose 1-phosphate <=> Diphosphate + ADP-D-glycero-beta-D-manno-heptose (R05644, EC 2.7.7.70). Catalysed by D-beta-D-heptose 7-phosphate kinase / D-beta-D-heptose 1-phosphate adenosyltransferase: hp2017_0837.
(5) ADP-D-glycero-beta-D-manno-heptose <=> ADP-L-glycero-beta-D-manno-heptose (R05176, EC 5.1.3.20). Catalysed by ADP-L-glycero-D-manno-heptose 6-epimerase: gmhD (hp2017_0838).

[Reaction sequence 15]
(1) D-Fructose 6-phosphate + D-Glyceraldehyde 3-phosphate <=> D-Erythrose 4-phosphate + D-Xylulose 5-phosphate (R01067, EC 2.2.1.1). Catalysed by transketolase: tktA (hp2017_0363).
(2) D-Erythrose 4-phosphate + D-Fructose 6-phosphate <=> Sedoheptulose 7-phosphate + D-Glyceraldehyde 3-phosphate. Sedoheptulose 7-phosphate + D-Glyceraldehyde 3-phosphate <=> D-Erythrose 4-phosphate + D-Fructose 6-phosphate (R08575, EC 2.2.1.2). Catalysed by transaldolase: tal (hp2017_1429).
(3) Sedoheptulose 7-phosphate + D-Glyceraldehyde 3-phosphate <=> D-Ribose 5-phosphate + D-Xylulose 5-phosphate (R01641, EC 2.2.1.1). Catalysed by transketolase: tktA.
(4) D-Xylulose 5-phosphate <=> D-Ribulose 5-phosphate. D-Ribulose 5-phosphate <=> D-Xylulose 5-phosphate (R01529, EC 5.1.3.1). Catalysed by ribulose-phosphate 3-epimerase: rpe (hp2017_1482).
(5) D-Ribulose 5-phosphate <=> D-Ribose 5-phosphate. D-Ribose 5-phosphate <=> D-Ribulose 5-phosphate (R01056, EC 5.3.1.6). Catalysed by ribose 5-phosphate isomerase B: rpi (hp2017_0561).

[Reaction sequence 16]
(1) Pantothenate <=> D-4'-Phosphopantothenate. ATP + Pantothenate <=> ADP + D-4'-Phosphopantothenate (R03018, EC 2.7.1.33). Catalysed by type III pantothenate kinase: coaX (hp2017_0841).
(2) D-4'-Phosphopantothenate <=> (R)-4'-Phosphopantothenoyl-L-cysteine. CTP + D-4'-Phosphopantothenate + L-Cysteine <=> CMP + Diphosphate + (R)-4'-Phosphopantothenoyl-L-cysteine (R04231, EC 6.3.2.5). Catalysed by phosphopantothenoylcysteine decarboxylase / phosphopantothenate---cysteine ligase: dfp (hp2017_0823).
(3) (R)-4'-Phosphopantothenoyl-L-cysteine <=> Pantetheine 4'-phosphate. (R)-4'-Phosphopantothenoyl-L-cysteine <=> Pantetheine 4'-phosphate + CO2 (R03269, EC 4.1.1.36). Catalysed by phosphopantothenoylcysteine decarboxylase / phosphopantothenate---cysteine ligase: dfp.
(4) Pantetheine 4'-phosphate <=> Dephospho-CoA. ATP + Pantetheine 4'-phosphate <=> Diphosphate + Dephospho-CoA (R03035, EC 2.7.7.3). Catalysed by pantetheine-phosphate adenylyltransferase: coaD (hp2017_1409).
(5) Dephospho-CoA <=> CoA. ATP + Dephospho-CoA <=> ADP + CoA (R00130, EC 2.7.1.24). Catalysed by dephospho-CoA kinase: coaE (hp2017_0814).

[Reaction sequence 17]
(1) Pimeloyl-[acyl-carrier protein] <=> 8-Amino-7-oxononanoate. Pimeloyl-[acyl-carrier protein] + L-Alanine <=> 8-Amino-7-oxononanoate + Acyl-carrier protein + CO2 (R10124, EC 2.3.1.47). Catalysed by 8-amino-7-oxononanoate synthase: bioF (hp2017_0586).
(2) New starting compound: Pimeloyl-CoA <=> 8-Amino-7-oxononanoate. Pimeloyl-CoA + L-Alanine <=> 8-Amino-7-oxononanoate + CoA + CO2 (R03210, EC 2.3.1.47). Catalysed by 8-amino-7-oxononanoate synthase: bioF.
(3) 8-Amino-7-oxononanoate <=> 7,8-Diaminononanoate. S-Adenosyl-L-methionine + 8-Amino-7-oxononanoate <=> S-Adenosyl-4-methylthio-2-oxobutanoate + 7,8-Diaminononanoate (R03231, EC 2.6.1.62). Catalysed by adenosylmethionine---8-amino-7-oxononanoate aminotransferase: bioA (hp2017_0956).
(4) 7,8-Diaminononanoate <=> Dethiobiotin. ATP + 7,8-Diaminononanoate + CO2 <=> ADP + Orthophosphate + Dethiobiotin (R03182, EC 6.3.3.3). Catalysed by dethiobiotin synthetase: bioD (hp2017_0030).
(5) Dethiobiotin <=> Biotin. Dethiobiotin + Sulfur donor + 2 S-Adenosyl-L-methionine + 2 e- + 2 H+ <=> Biotin + 2 L-Methionine + 2 5'-Deoxyadenosine (R01078, EC 2.8.1.6). Catalysed by biotin synthase: bioB (hp2017_1344).

[Reaction sequence 18]
(1) GTP <=> (8S)-3',8-Cyclo-7,8-dihydroguanosine 5'-triphosphate. GTP + S-Adenosyl-L-methionine + Reduced acceptor <=> (8S)-3',8-Cyclo-7,8-dihydroguanosine 5'-triphosphate + 5'-Deoxyadenosine + L-Methionine + Acceptor (R09394, EC 4.1.99.22). Catalysed by GTP 3',8-cyclase: moaA (hp2017_0751).
(2) (8S)-3',8-Cyclo-7,8-dihydroguanosine 5'-triphosphate <=> Precursor Z. (8S)-3',8-Cyclo-7,8-dihydroguanosine 5'-triphosphate + H2O <=> Precursor Z + Diphosphate (R11372, EC 4.6.1.17). Catalysed by cyclic pyranopterin monophosphate synthase: moaC (hp2017_0779).
(3) Precursor Z <=> Molybdopterin. Precursor Z + 2 Thiocarboxy-[sulfur-carrier protein] <=> Molybdopterin + 2 Sulfur-carrier protein (R09395, EC 2.8.1.12). Catalysed by molybdopterin synthase catalytic subunit: moaE (hp2017_0781).
(4) Molybdopterin <=> Adenylated molybdopterin. ATP + Molybdopterin <=> Diphosphate + Adenylated molybdopterin (R09726, EC 2.7.7.75). Catalysed by molybdopterin adenylyltransferase: mogA (hp2017_0780).
(5) Adenylated molybdopterin <=> Molybdoenzyme molybdenum cofactor. Adenylated molybdopterin + Molybdate <=> Molybdoenzyme molybdenum cofactor + AMP + H2O (R09735, EC 2.10.1.1). Catalysed by molybdopterin molybdotransferase: moeA (hp2017_0176).

[Reaction sequence 19]
(1) Chorismate <=> 3-[(1-Carboxyvinyl)oxy]benzoate. Chorismate <=> 3-[(1-Carboxyvinyl)oxy]benzoate + H2O (R10666, EC 4.2.1.151). Catalysed by chorismate dehydratase: hp2017_0761.
(2) 3-[(1-Carboxyvinyl)oxy]benzoate <=> 6-Amino-6-deoxyfutalosine. S-Adenosyl-L-methionine + 3-[(1-Carboxyvinyl)oxy]benzoate + H2O <=> 6-Amino-6-deoxyfutalosine + L-Methionine + HCO3- (R10667, EC 2.5.1.120). Catalysed by aminodeoxyfutalosine synthase: hp2017_0644.
(3) 6-Amino-6-deoxyfutalosine <=> Dehypoxanthine futalosine. 6-Amino-6-deoxyfutalosine + H2O <=> Dehypoxanthine futalosine + Adenine (R10668, EC 3.2.2.30). Catalysed by adenosylhomocysteine/aminodeoxyfutalosine nucleosidase: hp2017_0095.

Name of this pathway: Metabolic pathways - Helicobacter pylori 2017
KEGG pathway hpq01100
Class: Pathway map
